# Aminoacyl-tRNA biosynthesis - Streptococcus pyogenes Alab49 (serotype M53)
KEGG pathway stz00970
Organism: Streptococcus pyogenes Alab49 (serotype M53) (Prokaryotes > Bacteria > Bacilli > Streptococcus)
Derived from the reference map by orthology, which does not show that the pathway is active here.
Class: Genetic Information Processing > Translation

Reactions
  L-Asparaginyl-tRNA(Asn) => L-Aspartyl-tRNA(Asn). L-Asparaginyl-tRNA(Asn) + L-Glutamate + Orthophosphate + ADP <=> L-Aspartyl-tRNA(Asn) + L-Glutamine + ATP + H2O (R04212, EC 6.3.5.6). Catalysed by aspartyl-tRNA(Asn)/glutamyl-tRNA(Gln) amidotransferase subunit A: gatA (SPYALAB49_001500); aspartyl-tRNA(Asn)/glutamyl-tRNA(Gln) amidotransferase subunit B: gatB (SPYALAB49_001499); aspartyl-tRNA(Asn)/glutamyl-tRNA(Gln) amidotransferase subunit C: gatC (SPYALAB49_001501).
  L-Glutamate => L-Glutamyl-tRNA(Gln). ATP + L-Glutamate + tRNA(Gln) <=> AMP + Diphosphate + L-Glutamyl-tRNA(Gln) (R03651, EC 6.1.1.24). Catalysed by nondiscriminating glutamyl-tRNA synthetase: gltX (SPYALAB49_000236).
  Glutaminyl-tRNA => L-Glutamyl-tRNA(Gln). Glutaminyl-tRNA + L-Glutamate + Orthophosphate + ADP <=> L-Glutamyl-tRNA(Gln) + L-Glutamine + ATP + H2O (R03905, EC 6.3.5.7). Catalysed by aspartyl-tRNA(Asn)/glutamyl-tRNA(Gln) amidotransferase subunit A: gatA; aspartyl-tRNA(Asn)/glutamyl-tRNA(Gln) amidotransferase subunit B: gatB; aspartyl-tRNA(Asn)/glutamyl-tRNA(Gln) amidotransferase subunit C: gatC.
  L-Glutamate => L-Glutamyl-tRNA(Glu). tRNA(Glu) + L-Glutamate + ATP <=> L-Glutamyl-tRNA(Glu) + Diphosphate + AMP (R05578, EC 6.1.1.24). Catalysed by nondiscriminating glutamyl-tRNA synthetase: gltX.

Other genes on the map
  SPYALAB49_000016: tRNA-Ala [K14218]
  SPYALAB49_000027: tRNA-Ala [K14218]
  SPYALAB49_000102: tRNA-Ala [K14218]
  SPYALAB49_000288: tRNA-Ala [K14218]
  SPYALAB49_001364: tRNA-Ala [K14218]
  SPYALAB49_001610: tRNA-Ala [K14218]
  SPYALAB49_000025: tRNA-Arg [K14219]
  SPYALAB49_000036: tRNA-Arg [K14219]
  SPYALAB49_000290: tRNA-Arg [K14219]
  SPYALAB49_000584: tRNA-Arg [K14219]
  SPYALAB49_000745: tRNA-Arg [K14219]
  SPYALAB49_001608: tRNA-Arg [K14219]
  SPYALAB49_001869: tRNA-Arg [K14219]
  SPYALAB49_000289: tRNA-Asn [K14220]
  SPYALAB49_001609: tRNA-Asn [K14220]
  SPYALAB49_001866: tRNA-Asn [K14220]
  SPYALAB49_000018: tRNA-Asp [K14221]
  SPYALAB49_000029: tRNA-Asp [K14221]
  SPYALAB49_001362: tRNA-Asp [K14221]
  SPYALAB49_001748: tRNA-Cys [K14222]
  SPYALAB49_000113: tRNA-Gln [K14223]
  SPYALAB49_000743: tRNA-Gln [K14223]
  SPYALAB49_000106: tRNA-Glu [K14224]
  SPYALAB49_001356: tRNA-Glu [K14224]
  SPYALAB49_001867: tRNA-Glu [K14224]
  SPYALAB49_000023: tRNA-Gly [K14225]
  SPYALAB49_000034: tRNA-Gly [K14225]
  SPYALAB49_000043: tRNA-Gly [K14225]
  SPYALAB49_000104: tRNA-Gly [K14225]
  SPYALAB49_000112: tRNA-His [K14226]
  SPYALAB49_000044: tRNA-Ile [K14227]
  SPYALAB49_000105: tRNA-Ile [K14227]
  SPYALAB49_001357: tRNA-Ile [K14227]
  SPYALAB49_000021: tRNA-Leu [K14228]
  SPYALAB49_000024: tRNA-Leu [K14228]
  SPYALAB49_000032: tRNA-Leu [K14228]
  SPYALAB49_000035: tRNA-Leu [K14228]
  SPYALAB49_000114: tRNA-Leu [K14228]
  SPYALAB49_001359: tRNA-Leu [K14228]
  SPYALAB49_001596: tRNA-Leu [K14228]
  SPYALAB49_000019: tRNA-Lys [K14229]
  SPYALAB49_000030: tRNA-Lys [K14229]
  SPYALAB49_001361: tRNA-Lys [K14229]
  SPYALAB49_001686: tRNA-Lys [K14229]
  SPYALAB49_000038: tRNA-Met [K14230]
  SPYALAB49_000039: tRNA-Met [K14230]
  SPYALAB49_000041: tRNA-Met [K14230]
  SPYALAB49_000108: tRNA-Met [K14230]
  SPYALAB49_000042: tRNA-Phe [K14231]
  SPYALAB49_000109: tRNA-Phe [K14231]
  SPYALAB49_000026: tRNA-Pro [K14232]
  SPYALAB49_000037: tRNA-Pro [K14232]
  SPYALAB49_000040: tRNA-Ser [K14233]
  SPYALAB49_000045: tRNA-Ser [K14233]
  SPYALAB49_000107: tRNA-Ser [K14233]
  SPYALAB49_001459: tRNA-Ser [K14233]
  SPYALAB49_000022: tRNA-Thr [K14234]
  SPYALAB49_000033: tRNA-Thr [K14234]
  SPYALAB49_001274: tRNA-Thr [K14234]
  SPYALAB49_001358: tRNA-Thr [K14234]
  SPYALAB49_000111: tRNA-Trp [K14235]
  SPYALAB49_000110: tRNA-Tyr [K14236]
  SPYALAB49_000742: tRNA-Tyr [K14236]
  SPYALAB49_000017: tRNA-Val [K14237]
  SPYALAB49_000028: tRNA-Val [K14237]
  SPYALAB49_000103: tRNA-Val [K14237]
  SPYALAB49_001363: tRNA-Val [K14237]
